A KEGG organism pathway
Organism: Neoehrlichia mikurensis (Prokaryotes > Bacteria > Alphaproteobacteria > Neoehrlichia)
Derived from the reference map by orthology, which does not show that the pathway is active here.

Reaction sequence 1
(1) D-Fructose 6-phosphate + D-Glyceraldehyde 3-phosphate <=> D-Erythrose 4-phosphate + D-Xylulose 5-phosphate (R01067, EC 2.2.1.1). Catalysed by transketolase: tkt (LUA81_00240).
(2) D-Erythrose 4-phosphate + D-Fructose 6-phosphate <=> Sedoheptulose 7-phosphate + D-Glyceraldehyde 3-phosphate. Sedoheptulose 7-phosphate + D-Glyceraldehyde 3-phosphate <=> D-Erythrose 4-phosphate + D-Fructose 6-phosphate (R08575, EC 2.2.1.2). Catalysed by transaldolase: fsa (LUA81_04740).
(3) Sedoheptulose 7-phosphate + D-Glyceraldehyde 3-phosphate <=> D-Ribose 5-phosphate + D-Xylulose 5-phosphate (R01641, EC 2.2.1.1). Catalysed by transketolase: tkt.
(4) D-Xylulose 5-phosphate <=> D-Ribulose 5-phosphate. D-Ribulose 5-phosphate <=> D-Xylulose 5-phosphate (R01529, EC 5.1.3.1). Catalysed by ribulose-phosphate 3-epimerase: rpe (LUA81_02215).
(5) D-Ribulose 5-phosphate <=> D-Ribose 5-phosphate. D-Ribose 5-phosphate <=> D-Ribulose 5-phosphate (R01056, EC 5.3.1.6). Catalysed by ribose 5-phosphate isomerase B: rpiB (LUA81_04375).

Reaction sequence 2
(1) Oxaloacetate + Acetyl-CoA <=> Citrate. Citrate + CoA <=> Acetyl-CoA + H2O + Oxaloacetate (R00351, EC 2.3.3.1). Catalysed by citrate synthase: LUA81_02305.
(2) Citrate => Isocitrate. Citrate <=> cis-Aconitate + H2O (R01325, EC 4.2.1.3). Catalysed by aconitate hydratase A / 2-methylisocitrate dehydratase: acnA (LUA81_01335). Then: Isocitrate <=> cis-Aconitate + H2O (R01900, EC 4.2.1.3). Catalysed by aconitate hydratase A / 2-methylisocitrate dehydratase: acnA. Alternatively: Citrate <=> Isocitrate (R01324, EC 4.2.1.3). Catalysed by aconitate hydratase A / 2-methylisocitrate dehydratase: acnA.
(3) Isocitrate => 2-Oxoglutarate. Isocitrate + NADP+ <=> Oxalosuccinate + NADPH + H+ (R01899, EC 1.1.1.42). Catalysed by isocitrate dehydrogenase: icd (LUA81_01750). Then: Oxalosuccinate <=> 2-Oxoglutarate + CO2 (R00268, EC 1.1.1.42). Catalysed by isocitrate dehydrogenase: icd. Alternatively: Isocitrate + NADP+ <=> 2-Oxoglutarate + CO2 + NADPH + H+ (R00267, EC 1.1.1.42). Catalysed by isocitrate dehydrogenase: icd.

Reaction sequence 3
(1) (S)-Malate <=> Pyruvate + CO2. (S)-Malate + NADP+ <=> Pyruvate + CO2 + NADPH + H+ (R00216, EC 1.1.1.40). Catalysed by malate dehydrogenase (oxaloacetate-decarboxylating)(NADP+): LUA81_02575.
(2) Pyruvate => Phosphoenolpyruvate. ATP + Pyruvate + Orthophosphate <=> AMP + Phosphoenolpyruvate + Diphosphate (R00206, EC 2.7.9.1). Catalysed by pyruvate, orthophosphate dikinase: ppdK (LUA81_00820).

Reaction sequence 4 (genes listed for only part of it)
(1) CO2 + D-Ribulose 1,5-bisphosphate => 3-Phospho-D-glycerate. Reaction R00024. No gene is listed for this step.
(2) 3-Phospho-D-glycerate <=> 3-Phospho-D-glyceroyl phosphate. ATP + 3-Phospho-D-glycerate <=> ADP + 3-Phospho-D-glyceroyl phosphate (R01512, EC 2.7.2.3). Catalysed by phosphoglycerate kinase: LUA81_02110.
(3) 3-Phospho-D-glyceroyl phosphate <=> D-Glyceraldehyde 3-phosphate. D-Glyceraldehyde 3-phosphate + Orthophosphate + NAD+ <=> 3-Phospho-D-glyceroyl phosphate + NADH + H+ (R01061, EC 1.2.1.12). Catalysed by glyceraldehyde 3-phosphate dehydrogenase (phosphorylating): gap (LUA81_01905).
(4) D-Glyceraldehyde 3-phosphate <=> Glycerone phosphate (R01015, EC 5.3.1.1). Catalysed by triosephosphate isomerase (TIM): LUA81_04530.
(5) D-Glyceraldehyde 3-phosphate + Glycerone phosphate <=> D-Fructose 1,6-bisphosphate. D-Fructose 1,6-bisphosphate <=> Glycerone phosphate + D-Glyceraldehyde 3-phosphate (R01068, EC 4.1.2.13). Catalysed by fructose-bisphosphate aldolase, class I: LUA81_02285.
(6) D-Fructose 1,6-bisphosphate => D-Fructose 6-phosphate. D-Fructose 1,6-bisphosphate + H2O <=> D-Fructose 6-phosphate + Orthophosphate (R00762, EC 3.1.3.11). Catalysed by fructose-1,6-bisphosphatase II: glpX (LUA81_00710).
(7) D-Fructose 6-phosphate + D-Glyceraldehyde 3-phosphate <=> D-Erythrose 4-phosphate + D-Xylulose 5-phosphate. Reaction R01067 (tkt), as in step 1 of reaction sequence 1.
(8) D-Erythrose 4-phosphate + Glycerone phosphate => Sedoheptulose 1,7-bisphosphate. Sedoheptulose 1,7-bisphosphate <=> Glycerone phosphate + D-Erythrose 4-phosphate (R01829, EC 4.1.2.13). Catalysed by fructose-bisphosphate aldolase, class I: LUA81_02285.
(9) From the product of step 7: D-Erythrose 4-phosphate + D-Fructose 6-phosphate <=> Sedoheptulose 7-phosphate + D-Glyceraldehyde 3-phosphate. Reaction R08575 (fsa), as in step 2 of reaction sequence 1.
(10) From the product of step 8: Sedoheptulose 1,7-bisphosphate => Sedoheptulose 7-phosphate. Reaction R01845. No gene is listed for this step.
(11) Sedoheptulose 7-phosphate + D-Glyceraldehyde 3-phosphate <=> D-Ribose 5-phosphate + D-Xylulose 5-phosphate. Reaction R01641 (tkt), as in step 3 of reaction sequence 1.
(12) D-Ribose 5-phosphate <=> D-Ribulose 5-phosphate. Reaction R01056 (rpiB), as in step 5 of reaction sequence 1.
(13) From the product of step 11: D-Xylulose 5-phosphate <=> D-Ribulose 5-phosphate. Reaction R01529 (rpe), as in step 4 of reaction sequence 1.
(14) D-Ribulose 5-phosphate => D-Ribulose 1,5-bisphosphate. Reaction R01523. No gene is listed for this step.

Reaction sequence 5
(1) Acetyl-CoA + Oxaloacetate <=> Citrate. Reaction R00351 (LUA81_02305), as in step 1 of reaction sequence 2.
(2) Citrate => Isocitrate. Reaction R01325 (acnA), as in step 2 of reaction sequence 2. Then: Reaction R01900 (acnA), as in step 2 of reaction sequence 2. Alternatively: Reaction R01324 (acnA), as in step 2 of reaction sequence 2.
(3) Isocitrate => 2-Oxoglutarate. Reaction R01899 (icd), as in step 3 of reaction sequence 2. Then: Reaction R00268 (icd), as in step 3 of reaction sequence 2. Alternatively: Reaction R00267 (icd), as in step 3 of reaction sequence 2.
(4) 2-Oxoglutarate + Enzyme N6-(lipoyl)lysine => [Dihydrolipoyllysine-residue succinyltransferase] S-succinyldihydrolipoyllysine. 2-Oxoglutarate + Thiamin diphosphate <=> 3-Carboxy-1-hydroxypropyl-ThPP + CO2 (R00621, EC 1.2.4.2). Catalysed by 2-oxoglutarate dehydrogenase E1 component: LUA81_03450. Then: 3-Carboxy-1-hydroxypropyl-ThPP + Enzyme N6-(lipoyl)lysine <=> [Dihydrolipoyllysine-residue succinyltransferase] S-succinyldihydrolipoyllysine + Thiamin diphosphate (R03316, EC 1.2.4.2). Catalysed by 2-oxoglutarate dehydrogenase E1 component: LUA81_03450. Alternatively: 2-Oxoglutarate + Enzyme N6-(lipoyl)lysine <=> [Dihydrolipoyllysine-residue succinyltransferase] S-succinyldihydrolipoyllysine + CO2 (R01700, EC 1.2.4.2). Catalysed by 2-oxoglutarate dehydrogenase E1 component: LUA81_03450.
(5) [Dihydrolipoyllysine-residue succinyltransferase] S-succinyldihydrolipoyllysine => Succinyl-CoA + Enzyme N6-(dihydrolipoyl)lysine. Succinyl-CoA + Enzyme N6-(dihydrolipoyl)lysine <=> CoA + [Dihydrolipoyllysine-residue succinyltransferase] S-succinyldihydrolipoyllysine (R02570, EC 2.3.1.61). Catalysed by 2-oxoglutarate dehydrogenase E2 component (dihydrolipoamide succinyltransferase): odhB (LUA81_01470).
(6) Enzyme N6-(dihydrolipoyl)lysine => Enzyme N6-(lipoyl)lysine. Enzyme N6-(dihydrolipoyl)lysine + NAD+ <=> Enzyme N6-(lipoyl)lysine + NADH + H+ (R07618, EC 1.8.1.4). Catalysed by dihydrolipoyl dehydrogenase: lpdA (LUA81_00020), lpdA (LUA81_02780).
(7) Succinyl-CoA <=> Succinate. ATP + Succinate + CoA <=> ADP + Orthophosphate + Succinyl-CoA (R00405, EC 6.2.1.5). Catalysed by succinyl-CoA synthetase alpha subunit: sucD (LUA81_02840); succinyl-CoA synthetase beta subunit: sucC (LUA81_02845).
(8) Succinate <=> Fumarate. Quinone + Succinate <=> Hydroquinone + Fumarate (R02164, EC 1.3.5.1). Catalysed by succinate dehydrogenase flavoprotein subunit: sdhA (LUA81_00910); succinate dehydrogenase iron-sulfur subunit: LUA81_00905.
(9) Fumarate <=> (S)-Malate. (S)-Malate <=> Fumarate + H2O (R01082, EC 4.2.1.2). Catalysed by fumarate hydratase, class II: fumC (LUA81_00620).
(10) (S)-Malate <=> Oxaloacetate. (S)-Malate + NAD+ <=> Oxaloacetate + NADH + H+ (R00342, EC 1.1.1.37). Catalysed by malate dehydrogenase: mdh (LUA81_04370).

Reaction sequence 6 (genes listed for only part of it)
(1) alpha-D-Glucose => alpha-D-Glucose 6-phosphate. Reaction R01786 or R02189 or R09085. No gene is listed for this step.
(2) alpha-D-Glucose 6-phosphate <=> D-Fructose 6-phosphate. Reaction R13199. No gene is listed for this step.
(3) D-Fructose 6-phosphate => D-Fructose 1,6-bisphosphate. Reaction R00756 or R05805. No gene is listed for this step.
(4) D-Fructose 1,6-bisphosphate <=> Glycerone phosphate + D-Glyceraldehyde 3-phosphate. Reaction R01068 (LUA81_02285), as in step 5 of reaction sequence 4.
(5) Glycerone phosphate <=> D-Glyceraldehyde 3-phosphate. Reaction R01015 (LUA81_04530), as in step 4 of reaction sequence 4.
(6) D-Glyceraldehyde 3-phosphate <=> 3-Phospho-D-glyceroyl phosphate. Reaction R01061 (gap), as in step 3 of reaction sequence 4.
(7) 3-Phospho-D-glyceroyl phosphate <=> 3-Phospho-D-glycerate. Reaction R01512 (LUA81_02110), as in step 2 of reaction sequence 4.
(8) 3-Phospho-D-glycerate <=> 2-Phospho-D-glycerate. 2-Phospho-D-glycerate <=> 3-Phospho-D-glycerate (R01518, EC 5.4.2.12). Catalysed by 2,3-bisphosphoglycerate-independent phosphoglycerate mutase: gpmI (LUA81_00030).
(9) 2-Phospho-D-glycerate <=> Phosphoenolpyruvate. 2-Phospho-D-glycerate <=> Phosphoenolpyruvate + H2O (R00658, EC 4.2.1.11). Catalysed by enolase 1/2/3: eno (LUA81_04230).
(10) Phosphoenolpyruvate => Pyruvate. Reaction R00200. No gene is listed for this step.

Further reactions
Propanoyl-CoA => (S)-Methylmalonyl-CoA. ATP + Propanoyl-CoA + HCO3- <=> ADP + Orthophosphate + (S)-Methylmalonyl-CoA (R01859, EC 6.4.1.3). Catalysed by propionyl-CoA carboxylase alpha subunit: LUA81_00135; propionyl-CoA carboxylase beta subunit: LUA81_04790.
Glycine => L-Serine. 5,10-Methylenetetrahydrofolate + Glycine + H2O <=> Tetrahydrofolate + L-Serine (R00945, EC 2.1.2.1). Catalysed by glycine hydroxymethyltransferase: LUA81_00925.
Glycine => Ammonia. Glycine + Tetrahydrofolate + NAD+ <=> 5,10-Methylenetetrahydrofolate + Ammonia + CO2 + NADH + H+ (R01221, EC 1.4.1.27). Catalysed by dihydrolipoyl dehydrogenase: lpdA.
10-Formyltetrahydrofolate => 5,10-Methenyltetrahydrofolate. 5,10-Methenyltetrahydrofolate + H2O <=> 10-Formyltetrahydrofolate + H+ (R01655, EC 3.5.4.9). Catalysed by methylenetetrahydrofolate dehydrogenase (NADP+) / methenyltetrahydrofolate cyclohydrolase: LUA81_00870.
5,10-Methenyltetrahydrofolate => 5,10-Methylenetetrahydrofolate. 5,10-Methylenetetrahydrofolate + NADP+ <=> 5,10-Methenyltetrahydrofolate + NADPH (R01220, EC 1.5.1.5). Catalysed by methylenetetrahydrofolate dehydrogenase (NADP+) / methenyltetrahydrofolate cyclohydrolase: LUA81_00870.
Dihydrolipoylprotein => Lipoylprotein. Dihydrolipoylprotein + NAD+ <=> Lipoylprotein + NADH + H+ (R03815, EC 1.8.1.4). Catalysed by dihydrolipoyl dehydrogenase: lpdA.
D-Ribose 5-phosphate <=> 5-Phospho-alpha-D-ribose 1-diphosphate. ATP + D-Ribose 5-phosphate <=> AMP + 5-Phospho-alpha-D-ribose 1-diphosphate (R01049, EC 2.7.6.1). Catalysed by ribose-phosphate pyrophosphokinase: LUA81_01325.
(Z)-But-2-ene-1,2,3-tricarboxylate <=> (2S,3R)-3-Hydroxybutane-1,2,3-tricarboxylate. (2S,3R)-3-Hydroxybutane-1,2,3-tricarboxylate <=> (Z)-But-2-ene-1,2,3-tricarboxylate + H2O (R04425, EC 4.2.1.99). Catalysed by aconitate hydratase A / 2-methylisocitrate dehydratase: acnA.
Pyruvate => Acetyl-CoA. Pyruvate + CoA + NAD+ <=> Acetyl-CoA + CO2 + NADH + H+ (R00209, EC 1.2.1.104). Catalysed by pyruvate dehydrogenase E1 component subunit alpha: pdhA (LUA81_01205); pyruvate dehydrogenase E1 component subunit beta: LUA81_02420; dihydrolipoyl dehydrogenase: lpdA; pyruvate dehydrogenase E2 component (dihydrolipoyllysine-residue acetyltransferase): LUA81_02290.
2-Oxoglutarate => Succinyl-CoA. 2-Oxoglutarate + CoA + NAD+ <=> Succinyl-CoA + CO2 + NADH + H+ (R08549, EC 1.2.1.105). Catalysed by 2-oxoglutarate dehydrogenase E1 component: LUA81_03450; dihydrolipoyl dehydrogenase: lpdA; 2-oxoglutarate dehydrogenase E2 component (dihydrolipoamide succinyltransferase): odhB.

Name of this pathway: Carbon metabolism - Neoehrlichia mikurensis
KEGG pathway nmik01200
Class: Pathway map

Modules complete in this genome
Citrate cycle, first carbon oxidation, oxaloacetate => 2-oxoglutarate (M00010)
PRPP biosynthesis, ribose-5P => PRPP (M00005)
Pentose phosphate pathway, non-oxidative phase, fructose-6P => ribose-5P (M00007)
Pyruvate oxidation, pyruvate => acetyl-CoA (M00307)
CAM (Crassulacean acid metabolism), light (M00169)
